Phosphatidylethanolamine Biosynthesis PE(20:1(11Z)/20:3(5Z,8Z,11Z)) (SMP0015447, PW016319)

Organism: Homo sapiens
Category: Metabolic

Summary
Phosphatidylethanolamines (PE) are a class of phospholipids that incorporate a phosphoric acid headgroup into a diacylglycerol backbone. They are the second most abundant phospholipid in eukaryotic cell membranes, and contrary to phosphatidylcholine, it is concentrated with phosphatidylserine in the cell membrane's inner leaflet. In Homo sapiens, there exist two phosphatidylethanolamine biosynthesis pathways. In the visualization, all enzymes that are dark green in colour are membrane-localized. The first pathway synthesizes phosphatidylethanolamine from ethanolamine via the Kennedy pathway. First, the cytosol-localized enzyme choline/ethanolamine kinase catalyzes the conversion of choline into phosphocholine. Second, choline-phosphate cytidylyltransferase, localized to the endoplasmic reticulum membrane, catalyzes the conversion of phosphocholine to CDP-choline. Last, choline/ethanolaminephosphotransferase catalyzes phosphatidylcholine biosynthesis from CDP-choline. It requires either magnesium or manganese ions as cofactors. Phosphatidylethanolamine is also synthesized from phosphatidylserine at the mitochondrial inner membrane by phosphatidylserine decarboxylase. Phosphatidylserine, itself, is synthesized using a base-exchange reaction with phosphatidylcholine. This reaction is catalyzed by phosphatidylserine synthase which is located in the endoplasmic reticulum membrane.

Steps
1. PC(20:1(11Z)/20:3(5Z,8Z,11Z)) + L-Serine => Choline + PS(20:1(11Z)/20:3(5Z,8Z,11Z)); catalysed by Phosphatidylserine synthase 1 (PTDSS1); EC 2.7.8.-
2. PS(20:1(11Z)/20:3(5Z,8Z,11Z)) => PE(20:1(11Z)/20:3(5Z,8Z,11Z)) + Carbon dioxide; catalysed by Phosphatidylserine decarboxylase proenzyme (PISD)
3. Ethanolamine + Adenosine triphosphate => Adenosine diphosphate + Hydrogen Ion + O-Phosphoethanolamine; catalysed by Choline kinase alpha (CHKA); EC 2.7.1.82
4. Cytidine triphosphate + O-Phosphoethanolamine => CDP-Ethanolamine + Pyrophosphate; catalysed by Ethanolamine-phosphate cytidylyltransferase (PCYT2); EC 2.7.7.14
5. CDP-Ethanolamine + DG(20:1(11Z)/20:3(5Z,8Z,11Z)/0:0) => Cytidine monophosphate + PE(20:1(11Z)/20:3(5Z,8Z,11Z)); catalysed by Choline/ethanolaminephosphotransferase 1 (CEPT1)

Linked pathways
Phosphatidylcholine Biosynthesis via PC(20:1(11Z)/20:3(5Z,8Z,11Z))

Proteins
Phosphatidylserine synthase 1 (PTDSS1, P48651); Phosphatidylserine decarboxylase proenzyme (PISD, Q9UG56); Ethanolamine-phosphate cytidylyltransferase (PCYT2, Q99447); Choline/ethanolaminephosphotransferase 1 (CEPT1, Q9Y6K0); Choline kinase alpha (CHKA, P35790)

Metabolites
Adenosine diphosphate; Adenosine triphosphate; CDP-Ethanolamine; Carbon dioxide; Choline; Cytidine monophosphate; Cytidine triphosphate; DG(20:1(11Z)/20:3(5Z,8Z,11Z)/0:0); Ethanolamine; Hydrogen Ion; L-Serine; O-Phosphoethanolamine; PC(20:1(11Z)/20:3(5Z,8Z,11Z)); PE(20:1(11Z)/20:3(5Z,8Z,11Z)); PS(20:1(11Z)/20:3(5Z,8Z,11Z)); Pyrophosphate

References
PMID 22791820, PMID 10893425, PMID 19915674, PMID 1618328, PMID 16554811, PMID 15489334, PMID 9083101, PMID 14702039